# Nucleotide metabolism - Bradyrhizobium sp. ORS 285
KEGG pathway bro01232
Organism: Bradyrhizobium sp. ORS 285 (Prokaryotes > Bacteria > Alphaproteobacteria > Bradyrhizobium)
Genes are placed on KEGG's reference pathway by orthology. The organism may not use every step.
Class: Pathway map

[Guanine ribonucleotide biosynthesis, IMP => GDP,GTP (module M00050, complete in this genome)]
Step 1: IMP => Xanthosine 5'-phosphate. IMP + NAD+ + H2O <=> Xanthosine 5'-phosphate + NADH + H+ (R01130, EC 1.1.1.205). Catalysed by IMP dehydrogenase: guaB (BRAD285_2900).
Step 2: Xanthosine 5'-phosphate => GMP. ATP + Xanthosine 5'-phosphate + Ammonia <=> AMP + Diphosphate + GMP (R01230, EC 6.3.5.2). Catalysed by GMP synthase (glutamine-hydrolysing): BRAD285_0349, guaA (BRAD285_2904), BRAD285_7565. Alternatively: ATP + Xanthosine 5'-phosphate + L-Glutamine + H2O <=> AMP + Diphosphate + GMP + L-Glutamate (R01231, EC 6.3.5.2). Catalysed by GMP synthase (glutamine-hydrolysing): BRAD285_0349, guaA, BRAD285_7565.
Step 3: GMP <=> GDP. ATP + GMP <=> ADP + GDP (R00332, EC 2.7.4.8). Catalysed by guanylate kinase: gmk (BRAD285_4027).
Step 4: GDP <=> GTP. ATP + GDP <=> ADP + GTP (R00330, EC 2.7.4.6). Catalysed by nucleoside-diphosphate kinase: ndk (BRAD285_4010).

[Pyrimidine ribonucleotide biosynthesis, UMP => UDP/UTP,CDP/CTP (module M00052, complete in this genome)]
Step 1: UMP <=> UDP. ATP + UMP <=> ADP + UDP (R00158, EC 2.7.4.22). Catalysed by uridylate kinase: pyrH (BRAD285_3236).
Step 2: UDP <=> UTP. ATP + UDP <=> ADP + UTP (R00156, EC 2.7.4.6). Catalysed by nucleoside-diphosphate kinase: ndk.
Step 3: UTP => CTP. ATP + UTP + Ammonia <=> ADP + Orthophosphate + CTP (R00571, EC 6.3.4.2). Catalysed by CTP synthase: pyrG (BRAD285_3273). Alternatively: ATP + UTP + L-Glutamine + H2O <=> ADP + Orthophosphate + CTP + L-Glutamate (R00573, EC 6.3.4.2). Catalysed by CTP synthase: pyrG.
Step 4: CTP <=> CDP. ATP + CDP <=> ADP + CTP (R00570, EC 2.7.4.6). Catalysed by nucleoside-diphosphate kinase: ndk.

[Adenine ribonucleotide degradation, AMP => Urate (module M00958, complete in this genome)]
Step 1: AMP => IMP. Reaction R00181. No gene is listed for this step.
Step 2: IMP => Inosine. IMP + H2O <=> Inosine + Orthophosphate (R01126, EC 3.1.3.5). Catalysed by 5'-nucleotidase: BRAD285_5089; 5'/3'-nucleotidase: surE (BRAD285_3341).
Step 3: From the substrate of step 1: AMP => Adenosine. AMP + H2O <=> Adenosine + Orthophosphate (R00183, EC 3.1.3.5). Catalysed by 5'-nucleotidase: BRAD285_5089; 5'/3'-nucleotidase: surE.
Step 4: Adenosine => Inosine. Adenosine + H2O <=> Inosine + Ammonia (R01560, EC 3.5.4.4). Catalysed by purine-nucleoside/S-methyl-5'-thioadenosine phosphorylase / adenosine deaminase: conserved protein of unknown function (BRAD285_5969).
Step 5: Inosine <=> Hypoxanthine. Inosine + Orthophosphate <=> Hypoxanthine + alpha-D-Ribose 1-phosphate (R01863, EC 2.4.2.1). Catalysed by purine-nucleoside/S-methyl-5'-thioadenosine phosphorylase / adenosine deaminase: conserved protein of unknown function.
Step 6: Hypoxanthine => Xanthine. Hypoxanthine + NAD+ + H2O <=> Xanthine + NADH + H+ (R01768, EC 1.17.1.4). Catalysed by xanthine dehydrogenase YagR molybdenum-binding subunit: BRAD285_2919, BRAD285_5659, BRAD285_6729; xanthine dehydrogenase YagS FAD-binding subunit: BRAD285_2918, BRAD285_5660, BRAD285_6728; xanthine dehydrogenase small subunit: putative oxidoreductase subunit (BRAD285_2478); xanthine dehydrogenase YagT iron-sulfur-binding subunit: BRAD285_2917, BRAD285_5661, BRAD285_6727.
Step 7: Xanthine => Urate. Xanthine + NAD+ + H2O <=> Urate + NADH + H+ (R02103, EC 1.17.1.4). Catalysed by xanthine dehydrogenase YagR molybdenum-binding subunit: BRAD285_2919, BRAD285_5659, BRAD285_6729; xanthine dehydrogenase YagS FAD-binding subunit: BRAD285_2918, BRAD285_5660, BRAD285_6728; xanthine dehydrogenase small subunit: putative oxidoreductase subunit; xanthine dehydrogenase YagT iron-sulfur-binding subunit: BRAD285_2917, BRAD285_5661, BRAD285_6727.

[Adenine ribonucleotide biosynthesis, IMP => ADP,ATP (module M00049, complete in this genome)]
Step 1: IMP => N6-(1,2-Dicarboxyethyl)-AMP. GTP + IMP + L-Aspartate <=> GDP + Orthophosphate + N6-(1,2-Dicarboxyethyl)-AMP (R01135, EC 6.3.4.4). Catalysed by adenylosuccinate synthase: purA (BRAD285_5898).
Step 2: N6-(1,2-Dicarboxyethyl)-AMP => AMP. N6-(1,2-Dicarboxyethyl)-AMP <=> Fumarate + AMP (R01083, EC 4.3.2.2). Catalysed by adenylosuccinate lyase: purB (BRAD285_2559).
Step 3: AMP <=> ADP. ATP + AMP <=> 2 ADP (R00127, EC 2.7.4.3). Catalysed by adenylate kinase: BRAD285_0852, adk (BRAD285_2837).
Step 4: ADP <=> ATP. ATP + NDP <=> ADP + Nucleoside triphosphate (R00331, EC 2.7.4.6). Catalysed by nucleoside-diphosphate kinase: ndk.

[Deoxyribonucleotide biosynthesis, ADP/GDP/CDP/UDP => dATP/dGTP/dCTP/dUTP (module M00053, partly present)]
Step 1: ADP => dADP. dADP + Thioredoxin disulfide + H2O <=> Thioredoxin + ADP (R02017, EC 1.17.4.1). Catalysed by ribonucleoside-diphosphate reductase alpha chain: nrd (BRAD285_3862).
Step 2: dADP <=> dATP. ATP + dADP <=> ADP + dATP (R01137, EC 2.7.4.6). Catalysed by nucleoside-diphosphate kinase: ndk.
Step 3: New starting compound: GDP => dGDP. dGDP + Thioredoxin disulfide + H2O <=> GDP + Thioredoxin (R02019, EC 1.17.4.1). Catalysed by ribonucleoside-diphosphate reductase alpha chain: nrd.
Step 4: dGDP <=> dGTP. ATP + dGDP <=> ADP + dGTP (R01857, EC 2.7.4.6). Catalysed by nucleoside-diphosphate kinase: ndk.
Step 5: New starting compound: CDP => dCDP. dCDP + Thioredoxin disulfide + H2O <=> Thioredoxin + CDP (R02024, EC 1.17.4.1). Catalysed by ribonucleoside-diphosphate reductase alpha chain: nrd.
Step 6: dCDP <=> dCTP. ATP + dCDP <=> ADP + dCTP (R02326, EC 2.7.4.6). Catalysed by nucleoside-diphosphate kinase: ndk.
Step 7: New starting compound: UDP <=> dUDP. dUDP + Thioredoxin disulfide + H2O <=> Thioredoxin + UDP (R02018, EC 1.17.4.1). Catalysed by ribonucleoside-diphosphate reductase alpha chain: nrd.
Step 8: dUDP <=> dUTP. ATP + dUDP <=> ADP + dUTP (R02331, EC 2.7.4.6). Catalysed by nucleoside-diphosphate kinase: ndk.

[Pyrimidine deoxyribonucleotide biosynthesis, UDP => dTTP (module M00938, partly present)]
Step 1: UDP <=> dUDP. Reaction R02018 (nrd), as in step 7 of module M00053.
Step 2: dUDP <=> dUTP. Reaction R02331 (ndk), as in step 8 of module M00053.
Step 3: dUTP => dUMP. dUTP + H2O <=> dUMP + Diphosphate (R02100, EC 3.6.1.23). Catalysed by dUTP diphosphatase: dut (BRAD285_7591).
Step 4: dUMP => dTMP. dUMP + 5,10-Methylenetetrahydrofolate <=> Dihydrofolate + dTMP (R02101, EC 2.1.1.45). Catalysed by thymidylate synthase: thyA (BRAD285_1629).
Step 5: dTMP => dTDP. ATP + dTMP <=> ADP + dTDP (R02094, EC 2.7.4.9). Catalysed by dTMP kinase: tmk (BRAD285_3547).
Step 6: dTDP <=> dTTP. ATP + dTDP <=> ADP + dTTP (R02093, EC 2.7.4.6). Catalysed by nucleoside-diphosphate kinase: ndk.

[Guanine ribonucleotide degradation, GMP => Urate (module M00959, partly present)]
Step 1: GMP => Guanosine. GMP + H2O <=> Guanosine + Orthophosphate (R01227, EC 3.1.3.5). Catalysed by 5'-nucleotidase: BRAD285_5089; 5'/3'-nucleotidase: surE.
Step 2: Guanosine <=> Guanine. Guanosine + Orthophosphate <=> Guanine + alpha-D-Ribose 1-phosphate (R02147, EC 2.4.2.1). Catalysed by purine-nucleoside/S-methyl-5'-thioadenosine phosphorylase / adenosine deaminase: conserved protein of unknown function.
Step 3: Guanine => Xanthine. Reaction R01676. No gene is listed for this step.
Step 4: Xanthine => Urate. Reaction R02103 (BRAD285_2919, BRAD285_5659, BRAD285_6729, BRAD285_2918, BRAD285_5660, BRAD285_6728, putative oxidoreductase subunit, BRAD285_2917, BRAD285_5661, BRAD285_6727), as in step 7 of module M00958.

[Further reactions]
* AMP => Adenine. AMP + H2O <=> Adenine + D-Ribose 5-phosphate (R00182, EC 3.2.2.4). Catalysed by AMP nucleosidase: amn (BRAD285_4993).
* Adenine <=> AMP. AMP + Diphosphate <=> Adenine + 5-Phospho-alpha-D-ribose 1-diphosphate (R00190, EC 2.4.2.7). Catalysed by adenine phosphoribosyltransferase: apt (BRAD285_5305).
* Adenine => Hypoxanthine. Adenine + H2O <=> Hypoxanthine + Ammonia (R01244, EC 3.5.4.2). Catalysed by adenine deaminase: ade2 (BRAD285_2301); adenine deaminase: add (BRAD285_0190).
* dGTP => Deoxyguanosine. dGTP + H2O <=> Deoxyguanosine + Triphosphate (R01856, EC 3.1.5.1). Catalysed by dGTPase: BRAD285_3329.
* dGMP => Deoxyguanosine. dGMP + H2O <=> Deoxyguanosine + Orthophosphate (R01968, EC 3.1.3.5, 3.1.3.89). Catalysed by 5'-nucleotidase: BRAD285_5089; 5'/3'-nucleotidase: surE; 5'-nucleotidase: BRAD285_5243.
* Guanine => GMP. GMP + Diphosphate <=> Guanine + 5-Phospho-alpha-D-ribose 1-diphosphate (R01229, EC 2.4.2.22). Catalysed by xanthine phosphoribosyltransferase: gpt (BRAD285_2650).
* dGMP <=> dGDP. ATP + dGMP <=> ADP + dGDP (R02090, EC 2.7.4.8). Catalysed by guanylate kinase: gmk.
* Cytosine => Uracil. Cytosine + H2O <=> Uracil + Ammonia (R00974, EC 3.5.4.1). Catalysed by cytosine/creatinine deaminase: BRAD285_5502.
* Uracil => UMP. UMP + Diphosphate <=> Uracil + 5-Phospho-alpha-D-ribose 1-diphosphate (R00966, EC 2.4.2.9). Catalysed by uracil phosphoribosyltransferase: upp (BRAD285_3816), upp (BRAD285_5505).
* UMP => Uridine. UMP + H2O <=> Uridine + Orthophosphate (R00963, EC 3.1.3.5). Catalysed by 5'-nucleotidase: BRAD285_5089; 5'/3'-nucleotidase: surE.
* CMP => Cytidine. CMP + H2O <=> Cytidine + Orthophosphate (R00511, EC 3.1.3.5). Catalysed by 5'-nucleotidase: BRAD285_5089; 5'/3'-nucleotidase: surE.
* CMP <=> CDP. ATP + CMP <=> ADP + CDP (R00512, EC 2.7.4.25). Catalysed by CMP/dCMP kinase: cmk (BRAD285_7362).
* Cytidine => Uridine. Cytidine + H2O <=> Uridine + Ammonia (R01878, EC 3.5.4.5). Catalysed by cytidine deaminase: Cytidine deaminase family enzyme (BRAD285_0671).
* dUMP => dUDP. ATP + dUMP <=> ADP + dUDP (R02098, EC 2.7.4.9). Catalysed by dTMP kinase: tmk.
* dUMP => Deoxyuridine. dUMP + H2O <=> Deoxyuridine + Orthophosphate (R02102, EC 3.1.3.5, 3.1.3.89). Catalysed by 5'-nucleotidase: BRAD285_5089; 5'/3'-nucleotidase: surE; 5'-nucleotidase: BRAD285_5243.
* dCMP => Deoxycytidine. dCMP + H2O <=> Deoxycytidine + Orthophosphate (R01664, EC 3.1.3.5, 3.1.3.89). Catalysed by 5'-nucleotidase: BRAD285_5089; 5'/3'-nucleotidase: surE; 5'-nucleotidase: BRAD285_5243.
* dCMP <=> dCDP. ATP + dCMP <=> ADP + dCDP (R01665, EC 2.7.4.25). Catalysed by CMP/dCMP kinase: cmk.
* Deoxycytidine => Deoxyuridine. Deoxycytidine + H2O <=> Deoxyuridine + Ammonia (R02485, EC 3.5.4.5). Catalysed by cytidine deaminase: Cytidine deaminase family enzyme.
* dCTP => dUTP. dCTP + H2O <=> dUTP + Ammonia (R02325, EC 3.5.4.13). Catalysed by dCTP deaminase: dcd (BRAD285_6912).
* dTMP => Thymidine. dTMP + H2O <=> Thymidine + Orthophosphate (R01569, EC 3.1.3.5, 3.1.3.89). Catalysed by 5'-nucleotidase: BRAD285_5089; 5'/3'-nucleotidase: surE; 5'-nucleotidase: BRAD285_5243.
* Thymidine <=> Thymine. Thymidine + Orthophosphate <=> Thymine + 2-Deoxy-D-ribose 1-phosphate (R01570, EC 2.4.2.4). Catalysed by thymidine phosphorylase: BRAD285_4610.
* dTTP => dTMP. dTTP + H2O <=> dTMP + Diphosphate (R11323, EC 3.6.1.9, 3.6.1.-). Catalysed by nucleoside triphosphate diphosphatase: mazG (BRAD285_3522); nucleoside triphosphate pyrophosphatase: BRAD285_6701, BRAD285_7478.
* Adenosine <=> Adenine. Adenosine + Orthophosphate <=> Adenine + alpha-D-Ribose 1-phosphate (R01561, EC 2.4.2.1). Catalysed by purine-nucleoside/S-methyl-5'-thioadenosine phosphorylase / adenosine deaminase: conserved protein of unknown function.
* Xanthine => Xanthosine 5'-phosphate. Xanthosine 5'-phosphate + Diphosphate <=> Xanthine + 5-Phospho-alpha-D-ribose 1-diphosphate (R02142, EC 2.4.2.22). Catalysed by xanthine phosphoribosyltransferase: gpt.
* Xanthosine 5'-phosphate => Xanthosine. Xanthosine 5'-phosphate + H2O <=> Xanthosine + Orthophosphate (R02719, EC 3.1.3.5). Catalysed by 5'-nucleotidase: BRAD285_5089; 5'/3'-nucleotidase: surE.
* ATP => AMP. ATP + H2O <=> AMP + Diphosphate (R00087, EC 3.6.1.9). Catalysed by nucleoside triphosphate diphosphatase: mazG.
* GTP => GMP. GTP + H2O <=> GMP + Diphosphate (R00426, EC 3.6.1.9). Catalysed by nucleoside triphosphate diphosphatase: mazG.
* UTP => UMP. UTP + H2O <=> UMP + Diphosphate (R00662, EC 3.6.1.9, 3.6.1.-). Catalysed by nucleoside triphosphate diphosphatase: mazG; nucleoside triphosphate pyrophosphatase: BRAD285_6701, BRAD285_7478.
* CTP => CMP. CTP + H2O <=> CMP + Diphosphate (R00515, EC 3.6.1.9, 3.6.1.-). Catalysed by nucleoside triphosphate diphosphatase: mazG; nucleoside triphosphate pyrophosphatase: BRAD285_6701, BRAD285_7478.
* XTP => Xanthosine 5'-phosphate. XTP + H2O <=> Xanthosine 5'-phosphate + Diphosphate (R02720, EC 3.6.1.66). Catalysed by XTP/dITP diphosphohydrolase: BRAD285_7450.
* dIDP <=> dITP. ATP + dIDP <=> ADP + dITP (R03530, EC 2.7.4.6). Catalysed by nucleoside-diphosphate kinase: ndk.
* dITP => 2'-Deoxyinosine 5'-phosphate. dITP + H2O <=> 2'-Deoxyinosine 5'-phosphate + Diphosphate (R03531, EC 3.6.1.66). Catalysed by XTP/dITP diphosphohydrolase: BRAD285_7450.
* 2'-Deoxyinosine 5'-phosphate => Deoxyinosine. 2'-Deoxyinosine 5'-phosphate + H2O <=> Deoxyinosine + Orthophosphate (R12958, EC 3.1.3.5, 3.1.3.89). Catalysed by 5'-nucleotidase: BRAD285_5089; 5'/3'-nucleotidase: surE; 5'-nucleotidase: BRAD285_5243.
* IDP <=> ITP. ATP + IDP <=> ADP + ITP (R00722, EC 2.7.4.6). Catalysed by nucleoside-diphosphate kinase: ndk.
* dAMP <=> dADP. ATP + dAMP <=> ADP + dADP (R01547, EC 2.7.4.3). Catalysed by adenylate kinase: BRAD285_0852, adk.
* dAMP => Deoxyadenosine. dAMP + H2O <=> Deoxyadenosine + Orthophosphate (R02088, EC 3.1.3.5, 3.1.3.89). Catalysed by 5'-nucleotidase: BRAD285_5089; 5'/3'-nucleotidase: surE; 5'-nucleotidase: BRAD285_5243.

[Modules complete in this genome]
* Adenine ribonucleotide biosynthesis, IMP => ADP,ATP (M00049)
* Guanine ribonucleotide biosynthesis, IMP => GDP,GTP (M00050)
* Pyrimidine ribonucleotide biosynthesis, UMP => UDP/UTP,CDP/CTP (M00052)
* Adenine ribonucleotide degradation, AMP => Urate (M00958)
